One subsystem of Coccomyxa_subellipsoidea_C-169_SEED_model (dengxiao01/model_contorl), a genome-scale metabolic model of Coccomyxa subellipsoidea: 10 reactions and 8 genes.
The model file names no subsystems; reactions are grouped by the subsystem or pathway that their identifiers have in BiGG, VMH, KEGG or MetaCyc, so a group may be only a fragment of its pathway.

1. 1 5 phospho D ribosyl ATP diphosphate phospho alpha D ribosyl transferase d0, EC 2.4.2.17
   ATP + PRPP → PPi + H+ + Phosphoribosyl-ATP  (stroma_0)
   Genes: 40356

2. Phosphoribosyl-ATP pyrophosphohydrolase, EC 3.6.1.31
   H2O + Phosphoribosyl-ATP → PPi + 2 H+ + Phosphoribosyl-AMP  (stroma_0)
   Genes: 36850

3. 1-(5-phospho-D-ribosyl)-AMP 1,6-hydrolase, EC 3.5.4.19
   H2O + Phosphoribosyl-AMP ⇌ phosphoribosylformiminoaicar-phosphate  (stroma_0)
   Genes: 36850

4. N 5 Phospho D ribosylformimino 5 amino 1 5 phospho D ribosyl 4 imidazolecarboxamide ketol isomerase d0, EC 5.3.1.16
   H+ + phosphoribosylformiminoaicar-phosphate ⇌ phosphoribulosylformimino-AICAR-phosphate  (stroma_0)
   Genes: 54436

5. Imidazole-glycerol-3-phosphate synthase, EC 2.4.2.-, 4.1.3.-, 4.3.2.10
   L-Glutamine + phosphoribulosylformimino-AICAR-phosphate → L-Glutamate + 2 H+ + D-erythro-imidazol-glycerol-phosphate + AICAR  (stroma_0)
   Genes: 28990 or 28990

6. 5-Amino-2-oxopentanoate:2-oxoglutarate aminotransferase, EC 2.6.1.9
   2-Oxoglutarate + L-histidinol-phosphate ⇌ L-Glutamate + imidazole acetol-phosphate  (stroma_0)
   Genes: 20907

7. D-erythro-1-(Imidazol-4-yl)glycerol 3-phosphate hydro-lyase, EC 4.2.1.19
   D-erythro-imidazol-glycerol-phosphate → H2O + imidazole acetol-phosphate  (stroma_0)
   Genes: 38515

8. L histidinol phosphate phosphatase d0, EC 3.1.3.15
   H2O + L-histidinol-phosphate ⇌ Phosphate + L-Histidinol  (stroma_0)
   Genes: 17466

9. L-Histidinol:NAD+ oxidoreductase, EC 1.1.1.23
   NAD + L-Histidinol ⇌ NADH + H+ + L-Histidinal  (stroma_0)
   Genes: 11988

10. L-Histidinal:NAD+ oxidoreductase, EC 1.1.1.23
   H2O + NAD + L-Histidinal ⇌ NADH + 2 H+ + L-Histidine  (stroma_0)
   Genes: 11988

Genes: 40356, 11988, 20907, 38515, 36850, 28990, 54436, 17466

Subsystem: Histidine metabolism